A KEGG organism pathway
Organism: Phycicoccus sp. HDW14 (Prokaryotes > Bacteria > Actinomycetota > Phycicoccus)
Genes are placed on KEGG's reference pathway by orthology. The organism may not use every step.

[Reaction sequence 1]
Step 1: Carbamoyl phosphate + L-Ornithine => L-Citrulline. Carbamoyl phosphate + L-Ornithine <=> Orthophosphate + L-Citrulline (R01398, EC 2.1.3.3). Catalysed by ornithine carbamoyltransferase: argF (G7075_07865), G7075_08230.
Step 2: L-Citrulline + L-Aspartate => N-(L-Arginino)succinate. ATP + L-Citrulline + L-Aspartate <=> AMP + Diphosphate + N-(L-Arginino)succinate (R01954, EC 6.3.4.5). Catalysed by argininosuccinate synthase: argG (G7075_08175).
Step 3: N-(L-Arginino)succinate => L-Arginine + Fumarate. N-(L-Arginino)succinate <=> Fumarate + L-Arginine (R01086, EC 4.3.2.1). Catalysed by argininosuccinate lyase: argH (G7075_07855).

[Reaction sequence 2]
Step 1: L-Serine => O-Acetyl-L-serine. L-Serine + Acetyl-CoA <=> O-Acetyl-L-serine + CoA (R00586, EC 2.3.1.30). Catalysed by serine O-acetyltransferase: cysE (G7075_15180).
Step 2: O-Acetyl-L-serine + Hydrogen sulfide => L-Cysteine. O-Acetyl-L-serine + Hydrogen sulfide <=> L-Cysteine + Acetate (R00897, EC 2.5.1.47). Catalysed by cysteine synthase: cysK (G7075_15185).

[Reaction sequence 3]
Step 1: Pyruvate => (S)-2-Acetolactate. (S)-2-Acetolactate + CO2 <=> 2 Pyruvate (R00226, EC 2.2.1.6). Catalysed by acetolactate synthase I/III small subunit: ilvN (G7075_03140).
Step 2: (S)-2-Acetolactate <=> 3-Hydroxy-3-methyl-2-oxobutanoic acid (R05071, EC 1.1.1.86). Catalysed by ketol-acid reductoisomerase: ilvC (G7075_03145).
Step 3: 3-Hydroxy-3-methyl-2-oxobutanoic acid => (R)-2,3-Dihydroxy-3-methylbutanoate. (R)-2,3-Dihydroxy-3-methylbutanoate + NADP+ <=> 3-Hydroxy-3-methyl-2-oxobutanoic acid + NADPH + H+ (R04440, EC 1.1.1.86). Catalysed by ketol-acid reductoisomerase: ilvC.
  Alternative to steps 2-3: (S)-2-Acetolactate => (R)-2,3-Dihydroxy-3-methylbutanoate. (R)-2,3-Dihydroxy-3-methylbutanoate + NADP+ <=> (S)-2-Acetolactate + NADPH + H+ (R04439, EC 1.1.1.86). Catalysed by ketol-acid reductoisomerase: ilvC.
Step 4: (R)-2,3-Dihydroxy-3-methylbutanoate => 3-Methyl-2-oxobutanoic acid. (R)-2,3-Dihydroxy-3-methylbutanoate <=> 3-Methyl-2-oxobutanoic acid + H2O (R04441, EC 4.2.1.9). Catalysed by dihydroxy-acid dehydratase: ilvD (G7075_03110).
Step 5: 3-Methyl-2-oxobutanoic acid <=> L-Valine. L-Valine + 2-Oxoglutarate <=> 3-Methyl-2-oxobutanoic acid + L-Glutamate (R01214, EC 2.6.1.42). Catalysed by branched-chain amino acid aminotransferase: G7075_03175, G7075_05940.
Step 6: New starting compound: 2-Oxobutanoate => (S)-2-Aceto-2-hydroxybutanoate. Pyruvate + 2-Oxobutanoate <=> (S)-2-Aceto-2-hydroxybutanoate + CO2 (R08648, EC 2.2.1.6). Catalysed by acetolactate synthase I/III small subunit: ilvN.
Step 7: (S)-2-Aceto-2-hydroxybutanoate <=> (R)-3-Hydroxy-3-methyl-2-oxopentanoate (R05069, EC 1.1.1.86). Catalysed by ketol-acid reductoisomerase: ilvC.
Step 8: (R)-3-Hydroxy-3-methyl-2-oxopentanoate => (R)-2,3-Dihydroxy-3-methylpentanoate. (R)-2,3-Dihydroxy-3-methylpentanoate + NADP+ <=> (R)-3-Hydroxy-3-methyl-2-oxopentanoate + NADPH + H+ (R05068, EC 1.1.1.86). Catalysed by ketol-acid reductoisomerase: ilvC.
Step 9: (R)-2,3-Dihydroxy-3-methylpentanoate => (S)-3-Methyl-2-oxopentanoic acid. (R)-2,3-Dihydroxy-3-methylpentanoate <=> (S)-3-Methyl-2-oxopentanoic acid + H2O (R05070, EC 4.2.1.9). Catalysed by dihydroxy-acid dehydratase: ilvD.
Step 10: (S)-3-Methyl-2-oxopentanoic acid <=> L-Isoleucine. L-Isoleucine + 2-Oxoglutarate <=> (S)-3-Methyl-2-oxopentanoic acid + L-Glutamate (R02199, EC 2.6.1.42). Catalysed by branched-chain amino acid aminotransferase: G7075_03175, G7075_05940.

[Reaction sequence 4 (genes listed for only part of it)]
Step 1: L-Aspartate => 4-Phospho-L-aspartate. Reaction R00480. No gene is listed for this step.
Step 2: 4-Phospho-L-aspartate => L-Aspartate 4-semialdehyde. L-Aspartate 4-semialdehyde + Orthophosphate + NADP+ <=> 4-Phospho-L-aspartate + NADPH + H+ (R02291, EC 1.2.1.11). Catalysed by aspartate-semialdehyde dehydrogenase: G7075_08515, G7075_19015.
Step 3: L-Aspartate 4-semialdehyde => (2S,4S)-4-Hydroxy-2,3,4,5-tetrahydrodipicolinate. L-Aspartate 4-semialdehyde + Pyruvate <=> (2S,4S)-4-Hydroxy-2,3,4,5-tetrahydrodipicolinate + H2O (R10147, EC 4.3.3.7). Catalysed by 4-hydroxy-tetrahydrodipicolinate synthase: dapA (G7075_08875).
Step 4: (2S,4S)-4-Hydroxy-2,3,4,5-tetrahydrodipicolinate => 2,3,4,5-Tetrahydrodipicolinate. 2,3,4,5-Tetrahydrodipicolinate + NAD+ + H2O <=> (2S,4S)-4-Hydroxy-2,3,4,5-tetrahydrodipicolinate + NADH + H+ (R04198, EC 1.17.1.8). Catalysed by 4-hydroxy-tetrahydrodipicolinate reductase: G7075_08940. Alternatively: 2,3,4,5-Tetrahydrodipicolinate + NADP+ + H2O <=> (2S,4S)-4-Hydroxy-2,3,4,5-tetrahydrodipicolinate + NADPH + H+ (R04199, EC 1.17.1.8). Catalysed by 4-hydroxy-tetrahydrodipicolinate reductase: G7075_08940.
Step 5: 2,3,4,5-Tetrahydrodipicolinate => N-Succinyl-2-L-amino-6-oxoheptanedioate. Succinyl-CoA + 2,3,4,5-Tetrahydrodipicolinate + H2O <=> CoA + N-Succinyl-2-L-amino-6-oxoheptanedioate (R04365, EC 2.3.1.117). Catalysed by 2,3,4,5-tetrahydropyridine-2,6-dicarboxylate N-succinyltransferase: dapD (G7075_01740).
Step 6: N-Succinyl-2-L-amino-6-oxoheptanedioate => N-Succinyl-LL-2,6-diaminoheptanedioate. N-Succinyl-LL-2,6-diaminoheptanedioate + 2-Oxoglutarate <=> N-Succinyl-2-L-amino-6-oxoheptanedioate + L-Glutamate (R04475, EC 2.6.1.17). Catalysed by acetylornithine/N-succinyldiaminopimelate aminotransferase: G7075_07870; N-succinyldiaminopimelate aminotransferase: G7075_03660.
Step 7: N-Succinyl-LL-2,6-diaminoheptanedioate => LL-2,6-Diaminoheptanedioate. N-Succinyl-LL-2,6-diaminoheptanedioate + H2O <=> Succinate + LL-2,6-Diaminoheptanedioate (R02734, EC 3.5.1.18). Catalysed by succinyl-diaminopimelate desuccinylase: G7075_01745.
Step 8: LL-2,6-Diaminoheptanedioate <=> meso-2,6-Diaminoheptanedioate (R02735, EC 5.1.1.7). Catalysed by diaminopimelate epimerase: G7075_08690.
Step 9: meso-2,6-Diaminoheptanedioate => L-Lysine. Reaction R00451. No gene is listed for this step.

[Reaction sequence 5 (genes listed for only part of it)]
Step 1: 5-Phospho-alpha-D-ribose 1-diphosphate => 1-(5-Phospho-D-ribosyl)-ATP. 1-(5-Phospho-D-ribosyl)-ATP + Diphosphate <=> ATP + 5-Phospho-alpha-D-ribose 1-diphosphate (R01071, EC 2.4.2.17). Catalysed by ATP phosphoribosyltransferase: G7075_07480.
Step 2: 1-(5-Phospho-D-ribosyl)-ATP => Phosphoribosyl-AMP. 1-(5-Phospho-D-ribosyl)-ATP + H2O <=> Phosphoribosyl-AMP + Diphosphate (R04035, EC 3.6.1.31). Catalysed by phosphoribosyl-ATP pyrophosphohydrolase: G7075_07485.
Step 3: Phosphoribosyl-AMP => 5-(5-Phospho-D-ribosylaminoformimino)-1-(5-phosphoribosyl)-imidazole-4-carboxamide. Reaction R04037. No gene is listed for this step.
Step 4: 5-(5-Phospho-D-ribosylaminoformimino)-1-(5-phosphoribosyl)-imidazole-4-carboxamide <=> N-(5'-Phospho-D-1'-ribulosylformimino)-5-amino-1-(5''-phospho-D-ribosyl)-4-imidazolecarboxamide (R04640, EC 5.3.1.16). Catalysed by phosphoribosyl isomerase A: priA (G7075_07950).
Step 5: N-(5'-Phospho-D-1'-ribulosylformimino)-5-amino-1-(5''-phospho-D-ribosyl)-4-imidazolecarboxamide => D-erythro-1-(Imidazol-4-yl)glycerol 3-phosphate. N-(5'-Phospho-D-1'-ribulosylformimino)-5-amino-1-(5''-phospho-D-ribosyl)-4-imidazolecarboxamide + L-Glutamine <=> D-erythro-1-(Imidazol-4-yl)glycerol 3-phosphate + 1-(5'-Phosphoribosyl)-5-amino-4-imidazolecarboxamide + L-Glutamate (R04558, EC 4.3.2.10). Catalysed by imidazole glycerol-phosphate synthase subunit HisF: hisF (G7075_07455); imidazole glycerol-phosphate synthase subunit HisH: hisH (G7075_07955).
Step 6: D-erythro-1-(Imidazol-4-yl)glycerol 3-phosphate => 3-(Imidazol-4-yl)-2-oxopropyl phosphate. D-erythro-1-(Imidazol-4-yl)glycerol 3-phosphate <=> 3-(Imidazol-4-yl)-2-oxopropyl phosphate + H2O (R03457, EC 4.2.1.19). Catalysed by imidazoleglycerol-phosphate dehydratase: hisB (G7075_07965).
Step 7: 3-(Imidazol-4-yl)-2-oxopropyl phosphate => L-Histidinol phosphate. L-Histidinol phosphate + 2-Oxoglutarate <=> 3-(Imidazol-4-yl)-2-oxopropyl phosphate + L-Glutamate (R03243, EC 2.6.1.9). Catalysed by histidinol-phosphate aminotransferase: G7075_07970, hisC (G7075_15430).
Step 8: L-Histidinol phosphate => L-Histidinol. L-Histidinol phosphate + H2O <=> L-Histidinol + Orthophosphate (R03013, EC 3.1.3.15). Catalysed by histidinol-phosphatase: hisN (G7075_02355).
Step 9: L-Histidinol => L-Histidinal. L-Histidinol + NAD+ <=> L-Histidinal + NADH + H+ (R03012, EC 1.1.1.23). Catalysed by histidinol dehydrogenase: hisD (G7075_07990).
Step 10: L-Histidinal => L-Histidine. L-Histidinal + H2O + NAD+ <=> L-Histidine + NADH + H+ (R01163, EC 1.1.1.23). Catalysed by histidinol dehydrogenase: hisD.

[Reaction sequence 6 (genes listed for only part of it)]
Step 1: L-Glutamate => N-Acetyl-L-glutamate. Acetyl-CoA + L-Glutamate <=> CoA + N-Acetyl-L-glutamate (R00259, EC 2.3.1.1). Catalysed by N-acetylglutamate synthase: G7075_01715.
Step 2: N-Acetyl-L-glutamate => N-Acetyl-L-glutamate 5-phosphate. ATP + N-Acetyl-L-glutamate <=> ADP + N-Acetyl-L-glutamate 5-phosphate (R02649, EC 2.7.2.8). Catalysed by acetylglutamate kinase: argB (G7075_07875).
Step 3: N-Acetyl-L-glutamate 5-phosphate => N-Acetyl-L-glutamate 5-semialdehyde. N-Acetyl-L-glutamate 5-semialdehyde + Orthophosphate + NADP+ <=> N-Acetyl-L-glutamate 5-phosphate + NADPH + H+ (R03443, EC 1.2.1.38). Catalysed by N-acetyl-gamma-glutamyl-phosphate reductase: G7075_07890.
Step 4: N-Acetyl-L-glutamate 5-semialdehyde => N-Acetylornithine. N-Acetylornithine + 2-Oxoglutarate <=> N-Acetyl-L-glutamate 5-semialdehyde + L-Glutamate (R02283, EC 2.6.1.11). Catalysed by acetylornithine/N-succinyldiaminopimelate aminotransferase: G7075_07870.
Step 5: N-Acetylornithine + Carbamoyl phosphate => N-Acetyl-L-citrulline. Reaction R07245. No gene is listed for this step.
Step 6: N-Acetyl-L-citrulline => L-Citrulline. N-Acetyl-L-citrulline + H2O <=> Acetate + L-Citrulline (R09107, EC 3.5.1.16). Catalysed by acetylornithine deacetylase: G7075_18350.
Step 7: L-Citrulline + L-Aspartate => N-(L-Arginino)succinate. Reaction R01954 (argG), as in step 2 of reaction sequence 1.
Step 8: N-(L-Arginino)succinate => L-Arginine + Fumarate. Reaction R01086 (argH), as in step 3 of reaction sequence 1.

[Reaction sequence 7 (genes listed for only part of it)]
Step 1: Phosphoenolpyruvate + D-Erythrose 4-phosphate => 2-Dehydro-3-deoxy-D-arabino-heptonate 7-phosphate. Phosphoenolpyruvate + D-Erythrose 4-phosphate + H2O <=> 2-Dehydro-3-deoxy-D-arabino-heptonate 7-phosphate + Orthophosphate (R01826, EC 2.5.1.54). Catalysed by 3-deoxy-7-phosphoheptulonate synthase: G7075_05375.
Step 2: 2-Dehydro-3-deoxy-D-arabino-heptonate 7-phosphate => 3-Dehydroquinate. 2-Dehydro-3-deoxy-D-arabino-heptonate 7-phosphate <=> 3-Dehydroquinate + Orthophosphate (R03083, EC 4.2.3.4). Catalysed by 3-dehydroquinate synthase: G7075_07650.
Step 3: 3-Dehydroquinate => 3-Dehydroshikimate. 3-Dehydroquinate <=> 3-Dehydroshikimate + H2O (R03084, EC 4.2.1.10). Catalysed by 3-dehydroquinate dehydratase II: aroQ (G7075_00835).
Step 4: 3-Dehydroshikimate => Shikimate. Reaction R02413. No gene is listed for this step.
Step 5: Shikimate => Shikimate 3-phosphate. ATP + Shikimate <=> ADP + Shikimate 3-phosphate (R02412, EC 2.7.1.71). Catalysed by shikimate kinase: G7075_07655.
Step 6: Shikimate 3-phosphate => 5-O-(1-Carboxyvinyl)-3-phosphoshikimate. Phosphoenolpyruvate + Shikimate 3-phosphate <=> Orthophosphate + 5-O-(1-Carboxyvinyl)-3-phosphoshikimate (R03460, EC 2.5.1.19). Catalysed by 3-phosphoshikimate 1-carboxyvinyltransferase: aroA (G7075_02390).
Step 7: 5-O-(1-Carboxyvinyl)-3-phosphoshikimate => Chorismate. 5-O-(1-Carboxyvinyl)-3-phosphoshikimate <=> Chorismate + Orthophosphate (R01714, EC 4.2.3.5). Catalysed by chorismate synthase: aroC (G7075_07660).

[Reaction sequence 8 (genes listed for only part of it)]
Step 1: L-Aspartate => 4-Phospho-L-aspartate. Reaction R00480. No gene is listed for this step.
Step 2: 4-Phospho-L-aspartate => L-Aspartate 4-semialdehyde. Reaction R02291 (G7075_08515, G7075_19015), as in step 2 of reaction sequence 4.
Step 3: L-Aspartate 4-semialdehyde => L-Homoserine. Reaction R01773 or R01775. No gene is listed for this step.
Step 4: L-Homoserine => O-Succinyl-L-homoserine. Succinyl-CoA + L-Homoserine <=> CoA + O-Succinyl-L-homoserine (R01777, EC 2.3.1.46). Catalysed by homoserine O-acetyltransferase/O-succinyltransferase: G7075_04855, G7075_18355.
Step 5: O-Succinyl-L-homoserine => L-Cystathionine. O-Succinyl-L-homoserine + L-Cysteine <=> L-Cystathionine + Succinate (R03260, EC 2.5.1.48). Catalysed by cystathionine gamma-synthase: G7075_11925.
Step 6: From the product of step 3: L-Homoserine => O-Phospho-L-homoserine. Reaction R01771. No gene is listed for this step.
Step 7: O-Phospho-L-homoserine => L-Cystathionine. Reaction R13363. No gene is listed for this step.
Step 8: L-Cystathionine => L-Homocysteine. L-Cystathionine + H2O <=> L-Homocysteine + Ammonia + Pyruvate (R01286, EC 4.4.1.13). Catalysed by cysteine-S-conjugate beta-lyase: G7075_06200.
Step 9: L-Homocysteine => L-Methionine. 5-Methyltetrahydrofolate + L-Homocysteine <=> Tetrahydrofolate + L-Methionine (R00946, EC 2.1.1.13). Catalysed by 5-methyltetrahydrofolate--homocysteine methyltransferase: G7075_02125.

[Reaction sequence 9 (genes listed for only part of it)]
Step 1: Glycerone phosphate <=> D-Glyceraldehyde 3-phosphate. D-Glyceraldehyde 3-phosphate <=> Glycerone phosphate (R01015, EC 5.3.1.1). Catalysed by triosephosphate isomerase (TIM): G7075_07040.
Step 2: D-Glyceraldehyde 3-phosphate <=> 3-Phospho-D-glyceroyl phosphate. D-Glyceraldehyde 3-phosphate + Orthophosphate + NAD+ <=> 3-Phospho-D-glyceroyl phosphate + NADH + H+ (R01061, EC 1.2.1.12). Catalysed by glyceraldehyde 3-phosphate dehydrogenase (phosphorylating): gap (G7075_07050).
Step 3: 3-Phospho-D-glyceroyl phosphate <=> 3-Phospho-D-glycerate. Reaction R01512. No gene is listed for this step.
Step 4: 3-Phospho-D-glycerate <=> 2-Phospho-D-glycerate. 2-Phospho-D-glycerate <=> 3-Phospho-D-glycerate (R01518, EC 5.4.2.11). Catalysed by 2,3-bisphosphoglycerate-dependent phosphoglycerate mutase: G7075_13885.
Step 5: 2-Phospho-D-glycerate <=> Phosphoenolpyruvate. 2-Phospho-D-glycerate <=> Phosphoenolpyruvate + H2O (R00658, EC 4.2.1.11). Catalysed by enolase 1/2/3: eno (G7075_12085).
Step 6: Phosphoenolpyruvate => Pyruvate. Reaction R00200. No gene is listed for this step.

[Reaction sequence 10 (genes listed for only part of it)]
Step 1: D-Fructose 6-phosphate + D-Glyceraldehyde 3-phosphate <=> D-Erythrose 4-phosphate + D-Xylulose 5-phosphate (R01067, EC 2.2.1.1). Catalysed by transketolase: G7075_06995.
Step 2: D-Erythrose 4-phosphate + D-Fructose 6-phosphate <=> Sedoheptulose 7-phosphate + D-Glyceraldehyde 3-phosphate. Sedoheptulose 7-phosphate + D-Glyceraldehyde 3-phosphate <=> D-Erythrose 4-phosphate + D-Fructose 6-phosphate (R08575, EC 2.2.1.2). Catalysed by transaldolase: tal (G7075_07000).
Step 3: Sedoheptulose 7-phosphate + D-Glyceraldehyde 3-phosphate <=> D-Ribose 5-phosphate + D-Xylulose 5-phosphate (R01641, EC 2.2.1.1). Catalysed by transketolase: G7075_06995.
Step 4: D-Xylulose 5-phosphate <=> D-Ribulose 5-phosphate. Reaction R01529. No gene is listed for this step.
Step 5: D-Ribulose 5-phosphate <=> D-Ribose 5-phosphate. D-Ribose 5-phosphate <=> D-Ribulose 5-phosphate (R01056, EC 5.3.1.6). Catalysed by ribose 5-phosphate isomerase B: G7075_09375.

[Reaction sequence 11]
Step 1: Chorismate <=> Prephenate (R01715, EC 5.4.99.5). Catalysed by chorismate mutase: G7075_03470.
Step 2: Prephenate => 3-(4-Hydroxyphenyl)pyruvate. Prephenate + NAD+ <=> 3-(4-Hydroxyphenyl)pyruvate + CO2 + NADH + H+ (R01728, EC 1.3.1.12). Catalysed by prephenate dehydrogenase: G7075_06175.
Step 3: 3-(4-Hydroxyphenyl)pyruvate => L-Tyrosine. L-Tyrosine + 2-Oxoglutarate <=> 3-(4-Hydroxyphenyl)pyruvate + L-Glutamate (R00734, EC 2.6.1.9). Catalysed by histidinol-phosphate aminotransferase: G7075_07970, hisC.

[Reaction sequence 12 (genes listed for only part of it)]
Step 1: 3-Phospho-D-glycerate <=> 3-Phosphonooxypyruvate. 3-Phospho-D-glycerate + NAD+ <=> 3-Phosphonooxypyruvate + NADH + H+ (R01513, EC 1.1.1.95). Catalysed by D-3-phosphoglycerate dehydrogenase / 2-oxoglutarate reductase: G7075_03155.
Step 2: 3-Phosphonooxypyruvate <=> O-Phospho-L-serine. Reaction R04173. No gene is listed for this step.
Step 3: O-Phospho-L-serine => L-Serine. O-Phospho-L-serine + H2O <=> L-Serine + Orthophosphate (R00582, EC 3.1.3.3). Catalysed by phosphoserine phosphatase: serB (G7075_06795).

[Further reactions]
  L-Methionine => S-Adenosyl-L-methionine. Orthophosphate + Diphosphate + S-Adenosyl-L-methionine <=> ATP + L-Methionine + H2O (R00177, EC 2.5.1.6). Catalysed by S-adenosylmethionine synthetase: G7075_07535.
  Chorismate => Anthranilate. Chorismate + Ammonia <=> Anthranilate + Pyruvate + H2O (R00985, EC 4.1.3.27). Catalysed by anthranilate synthase component I: G7075_07425.
  Chorismate => Anthranilate. Chorismate + L-Glutamine <=> Anthranilate + Pyruvate + L-Glutamate (R00986, EC 4.1.3.27). Catalysed by anthranilate synthase component I: G7075_07425.
  Anthranilate => N-(5-Phospho-D-ribosyl)anthranilate. N-(5-Phospho-D-ribosyl)anthranilate + Diphosphate <=> Anthranilate + 5-Phospho-alpha-D-ribose 1-diphosphate (R01073, EC 2.4.2.18). Catalysed by anthranilate phosphoribosyltransferase: trpD (G7075_05290).
  N-(5-Phospho-D-ribosyl)anthranilate <=> 1-(2-Carboxyphenylamino)-1-deoxy-D-ribulose 5-phosphate (R03509, EC 5.3.1.24). Catalysed by phosphoribosyl isomerase A: priA.
  1-(2-Carboxyphenylamino)-1-deoxy-D-ribulose 5-phosphate => Indoleglycerol phosphate. 1-(2-Carboxyphenylamino)-1-deoxy-D-ribulose 5-phosphate <=> Indoleglycerol phosphate + CO2 + H2O (R03508, EC 4.1.1.48). Catalysed by indole-3-glycerol phosphate synthase: trpC (G7075_07410).
  Indoleglycerol phosphate => L-Tryptophan. L-Serine + Indoleglycerol phosphate <=> L-Tryptophan + D-Glyceraldehyde 3-phosphate + H2O (R02722, EC 4.2.1.20). Catalysed by tryptophan synthase beta chain: trpB (G7075_07405).
  N-Acetylornithine => L-Ornithine. N-Acetylornithine + H2O <=> Acetate + L-Ornithine (R00669, EC 3.5.1.16). Catalysed by acetylornithine deacetylase: G7075_18350.
  O-Phospho-L-homoserine => L-Threonine. O-Phospho-L-homoserine + H2O <=> L-Threonine + Orthophosphate (R01466, EC 4.2.3.1). Catalysed by threonine synthase: G7075_02575.
  D-Fructose 1,6-bisphosphate <=> D-Glyceraldehyde 3-phosphate. D-Fructose 1,6-bisphosphate <=> Glycerone phosphate + D-Glyceraldehyde 3-phosphate (R01068, EC 4.1.2.13). Catalysed by fructose-bisphosphate aldolase, class II: G7075_15625, fbaA (G7075_18605); fructose-bisphosphate aldolase, class I: G7075_05880.
  L-Glutamyl 5-phosphate => L-Glutamate 5-semialdehyde. L-Glutamate 5-semialdehyde + Orthophosphate + NADP+ <=> L-Glutamyl 5-phosphate + NADPH + H+ (R03313, EC 1.2.1.41). Catalysed by glutamate-5-semialdehyde dehydrogenase: G7075_04045.
  (R)-2-Methylmalate => 2-Methylmaleate. (R)-2-Methylmalate <=> 2-Methylmaleate + H2O (R03896, EC 4.2.1.35). Catalysed by 3-isopropylmalate/(R)-2-methylmalate dehydratase small subunit: leuD (G7075_03360).
  2-Methylmaleate => D-erythro-3-Methylmalate. 2-Methylmaleate + H2O <=> D-erythro-3-Methylmalate (R03898, EC 4.2.1.35). Catalysed by 3-isopropylmalate/(R)-2-methylmalate dehydratase small subunit: leuD.
  D-erythro-3-Methylmalate => 2-Oxobutanoate. 2-Oxobutanoate + CO2 + NADH + H+ <=> D-erythro-3-Methylmalate + NAD+ (R00994, EC 1.1.1.85). Catalysed by 3-isopropylmalate dehydrogenase: G7075_03170.
  Phenylpyruvate => L-Phenylalanine. L-Phenylalanine + 2-Oxoglutarate <=> Phenylpyruvate + L-Glutamate (R00694, EC 2.6.1.9). Catalysed by histidinol-phosphate aminotransferase: G7075_07970, hisC.
  Oxaloacetate + Acetyl-CoA => Citrate. Citrate + CoA <=> Acetyl-CoA + H2O + Oxaloacetate (R00351, EC 2.3.3.1). Catalysed by citrate synthase: G7075_01730, G7075_12870, G7075_16185.
  L-Serine + L-Homocysteine => L-Cystathionine. L-Serine + L-Homocysteine <=> L-Cystathionine + H2O (R01290, EC 4.2.1.22). Catalysed by cystathionine beta-synthase: G7075_12010.
  D-Ribose 5-phosphate => 5-Phospho-alpha-D-ribose 1-diphosphate. ATP + D-Ribose 5-phosphate <=> AMP + 5-Phospho-alpha-D-ribose 1-diphosphate (R01049, EC 2.7.6.1). Catalysed by ribose-phosphate pyrophosphokinase: G7075_12240.
  N6-(L-1,3-Dicarboxypropyl)-L-lysine => L-Lysine. N6-(L-1,3-Dicarboxypropyl)-L-lysine + NAD+ + H2O <=> L-Lysine + 2-Oxoglutarate + NADH + H+ (R00715, EC 1.5.1.7). Catalysed by saccharopine dehydrogenase (NAD+, L-lysine forming): G7075_01900.
  Pyruvate => Oxaloacetate. ATP + Pyruvate + HCO3- <=> ADP + Orthophosphate + Oxaloacetate (R00344, EC 6.4.1.1). Catalysed by pyruvate carboxylase: G7075_09970.
  3-Methyl-2-oxobutanoic acid => alpha-Isopropylmalate. alpha-Isopropylmalate + CoA <=> Acetyl-CoA + 3-Methyl-2-oxobutanoic acid + H2O (R01213, EC 2.3.3.13). Catalysed by 2-isopropylmalate synthase: G7075_03240, leuA (G7075_08475).
  alpha-Isopropylmalate => (2R,3S)-3-Isopropylmalate. (2R,3S)-3-Isopropylmalate <=> alpha-Isopropylmalate (R10170, EC 4.2.1.33). Catalysed by 3-isopropylmalate/(R)-2-methylmalate dehydratase small subunit: leuD.
  (2R,3S)-3-Isopropylmalate => 4-Methyl-2-oxopentanoate. (2R,3S)-3-Isopropylmalate + NAD+ <=> 4-Methyl-2-oxopentanoate + CO2 + NADH + H+ (R10052, EC 1.1.1.85). Catalysed by 3-isopropylmalate dehydrogenase: G7075_03170.
  L-Glutamate => L-Glutamine. ATP + L-Glutamate + Ammonia <=> ADP + Orthophosphate + L-Glutamine (R00253, EC 6.3.1.2). Catalysed by glutamine synthetase: G7075_03200, glnA (G7075_05065), glnA (G7075_08000).
  L-Glutamine => L-Glutamate. 2 L-Glutamate + NADP+ <=> L-Glutamine + 2-Oxoglutarate + NADPH + H+ (R00114, EC 1.4.1.13). Catalysed by glutamate synthase (NADPH) large chain: gltB (G7075_07385); glutamate synthase (NADPH) small chain: G7075_07380.
  L-Threonine <=> Glycine. L-Threonine <=> Glycine + Acetaldehyde (R00751, EC 4.1.2.48). Catalysed by threonine aldolase: G7075_05380.
  L-Serine => Pyruvate. L-Serine <=> Pyruvate + Ammonia (R00220, EC 4.3.1.17). Catalysed by L-serine dehydratase: G7075_02055.
  2-Oxoglutarate <=> L-Glutamate. L-Alanine + 2-Oxoglutarate <=> Pyruvate + L-Glutamate (R00258, EC 2.6.1.2). Catalysed by alanine-synthesizing transaminase: G7075_14755.
  O-Phospho-L-serine => L-Cysteine. O-Phospho-L-serine + Hydrogen sulfide <=> L-Cysteine + Orthophosphate (R07274, EC 2.5.1.47). Catalysed by cysteine synthase: cysK.
  L-Phenylalanine => L-Tyrosine. Tetrahydrobiopterin + L-Phenylalanine + Oxygen <=> Dihydrobiopterin + L-Tyrosine + H2O (R01795, EC 1.14.16.1). Catalysed by phenylalanine-4-hydroxylase: G7075_19330.
  O-Acetyl-L-serine => S-Sulfo-L-cysteine. O-Acetyl-L-serine + Thiosulfate <=> S-Sulfo-L-cysteine + Acetate (R03132, EC 2.5.1.144). Catalysed by S-sulfo-L-cysteine synthase (O-acetyl-L-serine-dependent): cysM (G7075_03250).
  L-Histidinol => L-Histidine. L-Histidinol + 2 NAD+ + H2O <=> L-Histidine + 2 NADH + 2 H+ (R01158, EC 1.1.1.23). Catalysed by histidinol dehydrogenase: hisD.
  L-Leucine <=> 4-Methyl-2-oxopentanoate. L-Leucine + 2-Oxoglutarate <=> 4-Methyl-2-oxopentanoate + L-Glutamate (R01090, EC 2.6.1.42). Catalysed by branched-chain amino acid aminotransferase: G7075_03175, G7075_05940.

Name of this pathway: Biosynthesis of amino acids - Phycicoccus sp. HDW14
KEGG pathway phw01230
Class: Pathway map

[Modules complete in this genome]
  Cysteine biosynthesis, serine => cysteine (M00021)
  PRPP biosynthesis, ribose-5P => PRPP (M00005)
  Arginine biosynthesis, ornithine => arginine (M00844)
